2098.79 (emmamglass/Bacterial_Pathogens_GENRE_Database): genome-scale metabolic model of Metamycoplasma hominis
File 2098.79.sbml in the GitHub repository emmamglass/Bacterial_Pathogens_GENRE_Database.

The model has 474 reactions, 531 metabolites and 182 genes. Metabolites by compartment: cytosol 487, extracellular 44.
The model file names no subsystems; reactions are grouped by the subsystem or pathway that their identifiers have in BiGG, VMH, KEGG or MetaCyc, so a group may be only a fragment of its pathway.

Subsystems (reactions, genes):
- Reactions with no subsystem: 105, 41
- Purine metabolism: 52, 34
- Exchange and demand reactions: 45, 0
- Transport: 43, 0
- Pyrimidine metabolism: 33, 28
- Aminoacyl-tRNA biosynthesis: 21, 24
- Glycolysis / Gluconeogenesis: 14, 13
- Pentose phosphate pathway: 10, 8
- Nicotinate and nicotinamide metabolism: 8, 6
- Fatty acid elongation: 7, 1
- Cysteine and methionine metabolism: 6, 9
- Drug metabolism - other enzymes: 6, 4
- One carbon pool by folate: 5, 4
- Selenocompound metabolism: 5, 8
- Glycerophospholipid metabolism: 5, 3
- Phenylalanine metabolism: 4, 5
- Valine, leucine and isoleucine degradation: 4, 1
- Arginine and proline metabolism: 4, 5
- Glycine, serine and threonine metabolism: 4, 3
- Riboflavin metabolism: 4, 6
- Porphyrin and chlorophyll metabolism: 4, 5
- Glycerolipid metabolism: 3, 6
- Thiamine metabolism: 3, 4
- Propanoate metabolism: 3, 2
- Pyruvate metabolism: 3, 2
- Carbon fixation in photosynthetic organisms: 3, 4
- Ubiquinone and other terpenoid-quinone biosynthesis: 3, 2
- Vitamin B6 metabolism: 3, 1
- Histidine metabolism: 3, 0
- Alanine, aspartate and glutamate metabolism: 2, 2
- Starch and sucrose metabolism: 2, 2
- Fructose and mannose metabolism: 2, 3
- Glutathione metabolism: 2, 2
- Lysine biosynthesis: 2, 2
- Methane metabolism: 2, 3
- Phenylalanine, tyrosine and tryptophan biosynthesis: 2, 2
- Butanoate metabolism: 2, 1
- archaetidylserine and archaetidylethanolamine biosynthesis: 2, 0
- Inositol phosphate metabolism: 2, 0
- lupanine biosynthesis: 2, 0
- capsaicin biosynthesis: 2, 0
- Nitrogen metabolism: 1, 2
- Fatty Acid Degradation: 1, 1
- beta-Alanine metabolism: 1, 1
- unsaturated, even numbered fatty acid beta-oxidation: 1, 1
- Galactose metabolism: 1, 1
- Styrene degradation: 1, 2
- Tryptophan metabolism: 1, 2
- Aminobenzoate degradation: 1, 2
- Peptidoglycan biosynthesis: 1, 1
- Caprolactam degradation: 1, 1
- Pantothenate and CoA biosynthesis: 1, 1
- Taurine and hypotaurine metabolism: 1, 1
- Sulfur metabolism: 1, 3
- D-Arginine and D-ornithine metabolism: 1, 1
- Fatty acid biosynthesis: 1, 1
- molybdenum cofactor biosynthesis: 1, 1
- Biosynthesis of ansamycins: 1, 1
- nitrite-dependent anaerobic methane oxidation: 1, 0
- holomycin biosynthesis: 1, 0
- L-tyrosine degradation III: 1, 0
- lovastatin biosynthesis: 1, 0
- L-phenylalanine degradation III: 1, 0
- superpathway of chorismate metabolism: 1, 0
- superpathway of fatty acid biosynthesis initiation (E. coli): 1, 0
- phosphinothricin tripeptide biosynthesis: 1, 0
- nitrogen fixation I (ferredoxin): 1, 0
- superpathway of coenzyme A biosynthesis III (mammals): 1, 0
- iron reduction and absorption: 1, 0
- hydrogen production I: 1, 0
- pyridoxal 5'-phosphate biosynthesis II: 1, 0
- L-proline biosynthesis II (from arginine): 1, 0
- pyrimidine deoxyribonucleotides de novo biosynthesis II: 1, 0
- Lysine degradation: 1, 0
- phosalacine biosynthesis: 1, 0
- superpathway of histidine, purine, and pyrimidine biosynthesis: 1, 0
- histamine degradation: 1, 0
- Steroid biosynthesis: 1, 0

Biomass reaction Biomass Reaction: 0.4 Protein biosynthesis + 0.15 RNA transcription + 0.05 DNA replication + 0.05 Lipid + 0.2 Cofactor Pool + 20 H2O + 20 ATP => Biomass + 20 ADP + 20 Phosphate